KBase model GCF_000305785.2: Synthesis and degradation of ketone bodies
Organism: Simiduia agarivorans SA1 = DSM 21679
3 reactions and 4 genes.
The model file names no subsystems; reactions are grouped by the subsystem or pathway that their identifiers have in BiGG, VMH, KEGG or MetaCyc, so a group may be only a fragment of its pathway.

- NAD + (R)-3-Hydroxybutanoate ⇌ NADH + H+ + Acetoacetate in the cytosol. (R)-3-Hydroxybutanoate:NAD+ oxidoreductase (EC 1.1.1.30), encoded by M5M_RS03945 and M5M_RS14875.
- Succinyl-CoA + Acetoacetate ⇌ Succinate + Acetoacetyl-CoA in the cytosol. succinyl-CoA:acetoacetate CoA-transferase (EC 2.8.3.5), encoded by M5M_RS18855.
- HMG-CoA ⇌ Acetyl-CoA + Acetoacetate in the cytosol. (S)-3-hydroxy-3-methylglutaryl-CoA acetoacetate-lyase (acetyl-CoA-forming) (EC 4.1.3.4), encoded by M5M_RS09960.

Genes: M5M_RS18855, M5M_RS03945, M5M_RS14875, M5M_RS09960